Pyrimidine synthesis in Clostridium sordellii ATCC 9714
Subsystem of AGORA 1.03 Clostridium sordellii ATCC 9714, a genome-scale metabolic model of Clostridium sordellii ATCC 9714. It holds 24 reactions and 42 genes.

1. Carbamoyl-Phosphate Synthase (Glutamine-Hydrolysing) (CBPS), EC 6.3.5.5
   2 ATP + L-glutamine + H2O + Bicarbonate -> 2 ADP + Carbamoyl phosphate + L-glutamate(1-) + 2 H+ + phosphate  (cytosol)
   Genes: (g.209151.CDS.4919 or g.209151.CDS.5192 or g.209151.CDS.5296 or g.209151.CDS.5832) and (g.209151.CDS.5560 or g.209151.CDS.5146)

2. aspartate carbamoyltransferase (ASPCT), EC 2.1.3.2
   L-aspartate(1-) + Carbamoyl phosphate -> N-Carbamoyl-L-aspartate + H+ + phosphate  (cytosol)
   Genes: g.209151.CDS.1428 or g.209151.CDS.1734

3. Dihydroorotase (DHORTS), EC 3.5.2.3
   (S)-dihydroorotate + H2O <-> N-Carbamoyl-L-aspartate + H+  (cytosol)
   Genes: (g.209151.CDS.1595 or g.209151.CDS.4814 or g.209151.CDS.4946 or g.209151.CDS.1682) or (g.209151.CDS.3709 or g.209151.CDS.3827)

4. CTP Synthase (Glutamine) (CTPS2), EC 6.3.4.2
   ATP + L-glutamine + H2O + UTP -> ADP + CTP + L-glutamate(1-) + 2 H+ + phosphate  (cytosol)

5. dihydoorotic acid dehydrogenase (quinone8) (DHORD2)
   (S)-dihydroorotate + Ubiquinone-8 -> Orotate + Ubiquinol-8  (cytosol)
   Genes: (g.209151.CDS.1910 or g.209151.CDS.1748) and (g.209151.CDS.1558 or g.209151.CDS.1184)

6. Orotidine-5-phosphate pyrophosphate phosphoribosyltransferase (OROTPT)
   Orotate + 5-Phospho-alpha-D-ribose 1-diphosphate -> Orotidine 5-phosphate + Diphosphate  (cytosol)
   Genes: g.209151.CDS.1249 or (g.209151.CDS.650 or g.209151.CDS.456)

7. Orotidine-5-Phosphate Decarboxylase (OMPDC), EC 4.1.1.23
   H+ + Orotidine 5-phosphate -> CO2 + UMP  (cytosol)
   Genes: g.209151.CDS.5414 or g.209151.CDS.5455 or g.209151.CDS.5644

8. dihydroorotic acid (menaquinone-8) (DHORD5)
   (S)-dihydroorotate + Menaquinone 8 -> Menaquinol 8 + Orotate  (cytosol)
   Genes: (g.209151.CDS.1748 or g.209151.CDS.1910) and (g.209151.CDS.1558 or g.209151.CDS.1184)

9. thymidine kinase GTPThymidine (TMDK2)
   GTP + Thymidine -> dTMP + GDP + H+  (cytosol)

10. Uridine Kinase (ATP:Uridine) (URIK1), EC 2.7.1.213, 2.7.1.48
   ATP + Uridine -> ADP + H+ + UMP  (cytosol)
   Genes: g.209151.CDS.1045 or (g.209151.CDS.1006 or g.209151.CDS.1379 or g.209151.CDS.1868 or g.209151.CDS.1067) or (g.209151.CDS.3631 or g.209151.CDS.3655)

11. cytidine kinase (dCTP:Cytidine) (URIK10)
   Cytidine + dCTP -> CMP + dCDP + H+  (cytosol)
   Genes: g.209151.CDS.1045 or (g.209151.CDS.3655 or g.209151.CDS.3631)

12. cytidine kinase (dUTP:Cytidine) (URIK11)
   Cytidine + dUTP -> CMP + dUDP + H+  (cytosol)
   Genes: g.209151.CDS.1045 or (g.209151.CDS.3631 or g.209151.CDS.3655)

13. cytidine kinase (dATP:Cytidine) (URIK12)
   Cytidine + dATP -> CMP + dADP + H+  (cytosol)
   Genes: g.209151.CDS.1045 or (g.209151.CDS.3655 or g.209151.CDS.3631)

14. cytidine kinase (dGTP:Cytidine) (URIK13)
   Cytidine + dGTP -> CMP + dGDP + H+  (cytosol)
   Genes: g.209151.CDS.1045 or (g.209151.CDS.3631 or g.209151.CDS.3655)

15. cytidine kinase (dTTP:Cytidine) (URIK14)
   Cytidine + dTTP -> CMP + dTDP + H+  (cytosol)
   Genes: g.209151.CDS.1045 or (g.209151.CDS.3655 or g.209151.CDS.3631)

16. uridine kinase (GTP:Uridine) (URIK2), EC 2.7.1.48
   GTP + Uridine -> GDP + H+ + UMP  (cytosol)
   Genes: g.209151.CDS.1045 or (g.209151.CDS.1067 or g.209151.CDS.1868 or g.209151.CDS.1006 or g.209151.CDS.1379) or (g.209151.CDS.3655 or g.209151.CDS.3631)

17. Urik3 (URIK3), EC 2.7.1.48
   ITP(3-) + Uridine -> H+ + IDP(3-) + UMP  (cytosol)
   Genes: g.209151.CDS.1045 or (g.209151.CDS.1067 or g.209151.CDS.1868 or g.209151.CDS.1379 or g.209151.CDS.1006) or (g.209151.CDS.3631 or g.209151.CDS.3655)

18. uridine kinase (UTP:Uridine) (URIK4)
   Uridine + UTP -> H+ + UDP + UMP  (cytosol)
   Genes: g.209151.CDS.1045 or (g.209151.CDS.3631 or g.209151.CDS.3655)

19. uridine kinase (dCTP:Uridine) (URIK5)
   dCTP + Uridine -> dCDP + H+ + UMP  (cytosol)
   Genes: g.209151.CDS.1045 or (g.209151.CDS.3631 or g.209151.CDS.3655)

20. uridine kinase (dUTP:Uridine) (URIK6)
   dUTP + Uridine -> dUDP + H+ + UMP  (cytosol)
   Genes: g.209151.CDS.1045 or (g.209151.CDS.3655 or g.209151.CDS.3631)

21. uridine kinase (dATP:Uridine) (URIK7)
   dATP + Uridine -> dADP + H+ + UMP  (cytosol)
   Genes: g.209151.CDS.1045 or (g.209151.CDS.3655 or g.209151.CDS.3631)

22. uridine kinase (dGTP:Uridine) (URIK8)
   dGTP + Uridine -> dGDP + H+ + UMP  (cytosol)
   Genes: g.209151.CDS.1045 or (g.209151.CDS.3631 or g.209151.CDS.3655)

23. uridine kinase (dTTP:Uridine) (URIK9)
   dTTP + Uridine -> dTDP + H+ + UMP  (cytosol)
   Genes: g.209151.CDS.1045 or (g.209151.CDS.3631 or g.209151.CDS.3655)

24. yUMP synthetase (YUMPS)
   alpha-D-Ribose 5-phosphate + uracil <-> H2O + Pseudouridine 5-phosphate  (cytosol)
   Genes: ((g.209151.CDS.4485 or g.209151.CDS.4853) and (g.209151.CDS.566 or g.209151.CDS.454 or g.209151.CDS.4838)) or ((g.209151.CDS.810 or g.209151.CDS.157) and g.209151.CDS.919 and unknown genes and (g.209151.CDS.1425 or g.209151.CDS.3556 or g.209151.CDS.1526) and unknown gene)